Cyanoamino acid metabolism in Mycobacterium sp. (strain KMS)
Subsystem of Path2Models BMID000000141926, a genome-scale metabolic model of Mycobacterium sp. (strain KMS). It holds 6 reactions and 16 genes.
The model assigns no subsystems; reactions are grouped by the KEGG pathway of their KEGG reaction, so a group may be only a fragment of its pathway. Arrows are two-way because the pipeline did not curate directions.

1. 5,10-Methylenetetrahydrofolate:glycine hydroxymethyltransferase, EC 2.1.2.1
   (6R)-5,10-methylenetetrahydrofolate + H2O + glycine ⇌ L-serine + (6S)-5,6,7,8-tetrahydrofolate  (intracellular)
   Genes: Mkms_4206 or Mkms_3371 or MetaCyc_GH4X_4245_MONOMER
   KEGG R00945

2. (5-Glutamyl)-peptide:amino-acid 5-glutamyltransferase, EC 2.3.2.2
   H2O + gamma-Glutamyl-beta-cyanoalanine ⇌ H(+) + 3-cyano-L-alaninate + L-glutamate  (intracellular)
   Genes: Mkms_0889 or Mkms_2441
   KEGG R03970

3. gamma-Glutamyl-beta-aminopropiononitrile amidohydrolase, EC 2.3.2.2
   H2O + gamma-glutamyl-beta-aminopropiononitrile ⇌ β-aminopropionitrile + L-glutamate  (intracellular)
   Genes: Mkms_0889 or Mkms_2441
   KEGG R03971

4. Formamide amidohydrolase, EC 3.5.1.49
   formamide + H2O ⇌ NH4(+) + formate  (intracellular)
   Genes: Mkms_2309 or MetaCyc_GH4X_2443_MONOMER or MetaCyc_GH4X_2718_MONOMER or MetaCyc_GH4X_2326_MONOMER
   KEGG R00524

5. L-Asparagine amidohydrolase, EC 3.5.1.1, 3.5.1.38, 3.5.5.4
   NH4(+) + L-aspartate(1-) ⇌ L-asparagine zwitterion + H2O  (intracellular)
   Genes: Mkms_3154 or Mkms_2101 or Mkms_3361 or MetaCyc_GH4X_3177_MONOMER
   KEGG R00485

6. L-aspartate:ammonia ligase (AMP-forming), EC 6.3.1.1, 6.3.5.4
   H(+) + diphosphate(3-) + AMP + L-asparagine zwitterion ⇌ NH4(+) + ATP + L-aspartate(1-)  (intracellular)
   Genes: Mkms_2101 or Mkms_3154 or Mkms_3361 or MetaCyc_GH4X_555_MONOMER or MetaCyc_GH4X_2114_MONOMER or MetaCyc_GH4X_3386_MONOMER
   KEGG R00483

Genes: Mkms_3154, Mkms_2101, Mkms_3361, MetaCyc_GH4X_3177_MONOMER, Mkms_4206, Mkms_3371, MetaCyc_GH4X_4245_MONOMER, Mkms_0889, Mkms_2441, Mkms_2309, MetaCyc_GH4X_2443_MONOMER, MetaCyc_GH4X_2718_MONOMER, MetaCyc_GH4X_2326_MONOMER, MetaCyc_GH4X_555_MONOMER, MetaCyc_GH4X_2114_MONOMER, MetaCyc_GH4X_3386_MONOMER